Arginine and Proline Metabolism in Mycobacterium tuberculosis H37Rv
Subsystem of iOSDD (erolkavvas/iEK1011_materials), a genome-scale metabolic model of Mycobacterium tuberculosis H37Rv. It holds 12 reactions and 6 genes.

- H2O + arg-L <-> Ammonium + citr-L in the cytosol. Arginine deiminase (EC 3.5.3.6), encoded by arcA [Rv1001].
- Ornithine + Carbamoyl phosphate <-> Phosphate + H+ + citr-L in the cytosol. Ornithine carbamoyltransferase (EC 2.1.3.3), encoded by argF [Rv1656].
- Succinyl-CoA + arg-L -> H+ + CoA + N2-Succinyl-L-arginine in the cytosol. Arginine succinyltransferase (EC 2.3.1.109), no gene assigned.
- 2 H2O + 2 H+ + N2-Succinyl-L-arginine -> CO2 + 2 Ammonium + N2-Succinyl-L-ornithine in the cytosol. Succinylarginine dihydrolase (EC 3.5.3.23), no gene assigned.
- 2-Oxoglutarate + N2-Succinyl-L-ornithine -> glu-L + N2-Succinyl-L-glutamate 5-semialdehyde in the cytosol. Succinylornithine transaminase (EC 2.6.1.81), no gene assigned.
- H2O + NAD+ + N2-Succinyl-L-glutamate 5-semialdehyde -> 2 H+ + NADH + N2-Succinyl-L-glutamate in the cytosol. Succinylglutamic semialdehyde dehydrogenase (EC 1.2.1.71), no gene assigned.
- H2O + N2-Succinyl-L-glutamate -> glu-L + Succinate in the cytosol. Succinylglutamate desuccinylase (EC 3.5.1.96), no gene assigned.
- 2-Oxoglutarate + Ornithine -> glu-L + L-Glutamate 5-semialdehyde in the cytosol. Ornithine transaminase (EC 2.6.1.13), encoded by Rv2321c and Rv2322c.
- L-Glutamate 5-semialdehyde -> H2O + H+ + 1-Pyrroline-5-carboxylate in the cytosol. L-glutamate 5-semialdehyde dehydratase (spontaneous), no gene assigned.
- 2 H+ + NADPH + 1-Pyrroline-5-carboxylate -> NADP+ + pro-L in the cytosol. Pyrroline-5-carboxylate reductase (EC 1.5.1.2), encoded by proC [Rv0500].
- FAD + pro-L -> H+ + FADH2 + 1-Pyrroline-5-carboxylate in the cytosol. Proline dehydrogenase (EC 1.5.-.-, 1.5.99.8), encoded by Rv1188.
- 2 H+ + NADH + 1-Pyrroline-5-carboxylate -> NAD+ + pro-L in the cytosol. Pyrroline-5-carboxylate reductase(nadh) (EC 1.5.1.2, 1.5.99.8), encoded by proC [Rv0500].